# Cardiolipin Biosynthesis CL(a-13:0/i-13:0/i-16:0/i-13:0) (SMP0045763, PW046669)

Organism: Homo sapiens
Category: Disease

## Summary
Cardiolipin (CL) is an important component of the inner mitochondrial membrane where it constitutes about 20% of the total lipid composition. It is essential for the optimal function of numerous enzymes that are involved in mitochondrial energy metabolism. (Wikipedia) Cardiolipin biosynthesis occurs mainly in the mitochondria, but there also exists an alternative synthesis route for CDP-diacylglycerol that takes place in the endoplasmic reticulum. This second route may supplement this pathway. All membrane-localized enzymes are coloured dark green in the image. First, dihydroxyacetone phosphate (or glycerone phosphate) from glycolysis is used by the cytosolic enzyme glycerol-3-phosphate dehydrogenase [NAD(+)] to synthesize sn-glycerol 3-phosphate. Second, the mitochondrial outer membrane enzyme glycerol-3-phosphate acyltransferase esterifies an acyl-group to the sn-1 position of sn-glycerol 3-phosphate to form 1-acyl-sn-glycerol 3-phosphate (lysophosphatidic acid or LPA). Third, the enzyme 1-acyl-sn-glycerol-3-phosphate acyltransferase converts LPA into phosphatidic acid (PA or 1,2-diacyl-sn-glycerol 3-phosphate) by esterifying an acyl-group to the sn-2 position of the glycerol backbone. PA is then transferred to the inner mitochondrial membrane to continue cardiolipin synthesis. Fourth, magnesium-dependent phosphatidate cytidylyltransferase catalyzes the conversion of PA into CDP-diacylglycerol. Fifth, CDP-diacylglycerol--glycerol-3-phosphate 3-phosphatidyltransferase synthesizes phosphatidylglycerophosphate (PGP). Sixth, phosphatidylglycerophosphatase and protein-tyrosine phosphatase dephosphorylates PGP to form phosphatidylglycerol (PG). Last, cardiolipin synthase catalyzes the synthesis of cardiolipin by transferring a phosphatidyl group from a second CDP-diacylglycerol to PG. It requires a divalent metal cation cofactor. Newly synthesized cardiolipins undergo remodeling, a process carried out by the enzyme tafazzin. A mutated tafazzin gene disrupts this post-synthetic remodeling and causes Barth syndrome (BTHS), an X-linked human disease (PMID: 16973164). BTHS patients seem to lack acyl specificity and consequently, many potential cardiolipin species can exist (PMID: 16226238).

## Reactions and transport
1. NADH + Dihydroxyacetone phosphate + Hydrogen Ion => NAD + Glycerol 3-phosphate; catalyst: Glycerol-3-phosphate dehydrogenase [NAD(+)], cytoplasmic (GPD1)
2. Anteisotridecanoyl-CoA + Glycerol 3-phosphate => Coenzyme A + LPA(a-13:0/0:0); catalyst: Glycerol-3-phosphate acyltransferase 1, mitochondrial (GPAM)
3. LPA(a-13:0/0:0) + Isotridecanoyl-CoA => Coenzyme A + PA(a-13:0/i-13:0); catalyst: 1-acyl-sn-glycerol-3-phosphate acyltransferase epsilon (AGPAT5)
4. Cytidine triphosphate + PA(a-13:0/i-13:0) => CDP-DG(a-13:0/i-13:0) + Pyrophosphate; catalyst: Phosphatidate cytidylyltransferase 2 (CDS2); EC 2.7.7.41
5. CDP-DG(a-13:0/i-13:0) + Glycerol 3-phosphate => Cytidine monophosphate + PGP(a-13:0/i-13:0); catalyst: CDP-diacylglycerol--glycerol-3-phosphate 3-phosphatidyltransferase, mitochondrial (PGS1); EC 2.7.8.5
6. PGP(a-13:0/i-13:0) + Water => PG(a-13:0/i-13:0) + Phosphate; catalyst: Phosphatidylglycerophosphatase and protein-tyrosine phosphatase 1 (PTPMT1)
7. CDP-DG(i-16:0/i-13:0) + PG(a-13:0/i-13:0) => Cytidine monophosphate + CL(a-13:0/i-13:0/i-16:0/i-13:0); catalyst: Cardiolipin synthase (CRLS1)

## Linked pathways
Glycolysis via Dihydroxyacetone phosphate

## Proteins
Phosphatidate cytidylyltransferase 2 (CDS2, O95674); Cardiolipin synthase (CRLS1, Q9UJA2); CDP-diacylglycerol--glycerol-3-phosphate 3-phosphatidyltransferase, mitochondrial (PGS1, Q32NB8); Glycerol-3-phosphate acyltransferase 1, mitochondrial (GPAM, Q9HCL2); Glycerol-3-phosphate dehydrogenase [NAD(+)], cytoplasmic (GPD1, P21695); Phosphatidylglycerophosphatase and protein-tyrosine phosphatase 1 (PTPMT1, Q8WUK0); 1-acyl-sn-glycerol-3-phosphate acyltransferase epsilon (AGPAT5, Q9NUQ2)

## Metabolites
Anteisotridecanoyl-CoA; CDP-DG(a-13:0/i-13:0); CDP-DG(i-16:0/i-13:0); CL(a-13:0/i-13:0/i-16:0/i-13:0); Coenzyme A; Cytidine monophosphate; Cytidine triphosphate; Dihydroxyacetone phosphate; Glycerol 3-phosphate; Hydrogen Ion; Isotridecanoyl-CoA; LPA(a-13:0/0:0); NAD; NADH; PA(a-13:0/i-13:0); PG(a-13:0/i-13:0); PGP(a-13:0/i-13:0); Phosphate; Pyrophosphate; Water

## References
PMID 16678169, PMID 21173190, PMID 22409430, PMID 18238778, PMID 16460752, PMID 24549054, PMID 7772607, PMID 14702039, PMID 17974005